One subsystem of Path2Models BMID000000141999, a genome-scale metabolic model of Pseudomonas stutzeri (strain A1501): 13 reactions and 7 genes.
The model assigns no subsystems; reactions are grouped by the KEGG pathway of their KEGG reaction, so a group may be only a fragment of its pathway. Arrows are two-way because the pipeline did not curate directions.

- H2O + 5-Fluoromuconolactone <=> 2 H(+) + maleylacetate + fluoride in the intracellular. 5-fluoromuconolactone lactonohydrolase (EC 3.1.1.45), encoded by PST_2945.
- H2O + 4-Fluoromuconolactone <=> 2 H(+) + maleylacetate + fluoride in the intracellular. 4-fluoromuconolactone lactonohydrolase (EC 3.1.1.45), encoded by PST_2945.
- 2 H(+) + 2-fluoromuconate <=> dioxygen + 3-fluorocatechol in the intracellular. 3-fluorocatechol:oxygen 1,2-oxidoreductase (EC 1.13.11.1), encoded by PST_1674.
- H(+) + NAD(+) + 3-Fluorocyclohexadiene-cis,cis-1,2-diol-1-carboxylate <=> H(+) + NADH(2-) + CO(2) + 3-fluorocatechol in the intracellular. 3-fluorocyclohexadiene-cis,cis-1,2-diol-1-carboxylate:NAD+oxidoreductase (decarboxylating) (EC 1.3.1.25), encoded by PST_1670.
- H(+) + NAD(+) + 4-Fluorocyclohexadiene-cis,cis-1,2-diol-1-carboxylate <=> H(+) + NADH(2-) + CO(2) + 4-Fluorocatechol in the intracellular. 4-fluorocyclohexadiene-cis,cis-1,2-diol-1-carboxylate:NAD+oxidoreductase (decarboxylating) (EC 1.3.1.25), encoded by PST_1670.
- H(+) + NAD(+) + 5-Fluorocyclohexadiene-cis,cis-1,2-diol-1-carboxylate <=> H(+) + NADH(2-) + CO(2) + 4-Fluorocatechol in the intracellular. 5-Fluorocyclohexadiene-cis,cis-1,2-diol-1-carboxylate:NAD+oxidoreductase (decarboxylating) (EC 1.3.1.25), encoded by PST_1670.
- 2 H(+) + 3-Fluoro-cis,cis-muconate <=> dioxygen + 4-Fluorocatechol in the intracellular. 4-fluorocatechol:oxygen 1,2-oxidoreductase (EC 1.13.11.1), encoded by PST_1674.
- H(+) + NADH(2-) + dioxygen + 3-fluorobenzoate <=> NAD(+) + 5-Fluorocyclohexadiene-cis,cis-1,2-diol-1-carboxylate in the intracellular. 3-fluorobenzoate,NADH:oxygen oxidoreductase (1,2-hydroxylating) (EC 1.14.12.10), encoded by PST_1667 or PST_1668 or PST_1669.
- H(+) + NADH(2-) + dioxygen + 4-fluorobenzoate <=> NAD(+) + 4-Fluorocyclohexadiene-cis,cis-1,2-diol-1-carboxylate in the intracellular. 4-fluorobenzoate,NADH:oxygen oxidoreductase (1,2-hydroxylating) (EC 1.14.12.10), encoded by PST_1667 or PST_1668 or PST_1669.
- H(+) + NADH(2-) + dioxygen + 2-fluorobenzoate <=> NAD(+) + 2-Fluorocyclohexadiene-cis,cis-1,2-diol-1-carboxylate in the intracellular. 2-fluorobenzoate,NADH:oxygen oxidoreductase (1,2-hydroxylating) (EC 1.14.12.10), encoded by PST_1667 or PST_1668 or PST_1669.
- H(+) + NADH(2-) + dioxygen + 2-fluorobenzoate <=> NAD(+) + 6-Fluorocyclohexadiene-cis,cis-1,2-diol-1-carboxylate in the intracellular. 2-fluorobenzoate,NADH:oxygen oxidoreductase (1,2-hydroxylating) (EC 1.14.12.10), encoded by PST_1667 or PST_1668 or PST_1669.
- H(+) + NADH(2-) + dioxygen + 3-fluorobenzoate <=> NAD(+) + 3-Fluorocyclohexadiene-cis,cis-1,2-diol-1-carboxylate in the intracellular. 3-fluorobenzoate,NADH:oxygen oxidoreductase (1,2-hydroxylating) (EC 1.14.12.10), encoded by PST_1667 or PST_1668 or PST_1669.
- H(+) + 3-Fluoro-cis,cis-muconate <=> 4-Fluoromuconolactone in the intracellular. 4-fluoromuconolactone lyase (decyclizing) (EC 5.5.1.1), encoded by PST_1672.

Subsystem: Fluorobenzoate degradation